Pentose phosphate pathway in Streptococcus pyogenes Alab49
Subsystem of 487215.4 (emmamglass/Bacterial_Pathogens_GENRE_Database), a genome-scale metabolic model of Streptococcus pyogenes Alab49. It holds 15 reactions and 22 genes.
The model file names no subsystems; reactions are grouped by the subsystem or pathway that their identifiers have in BiGG, VMH, KEGG or MetaCyc, so a group may be only a fragment of its pathway.
Gene identifiers with a prefix, such as spg:SpyM3_0864, appear to be sequence matches in KEGG and can belong to other species.

1. Phosphoglucomutase (rxn34262_c), EC 5.4.2.2, 5.4.2.7
   Ribose 1-phosphate ⇌ alpha-D-Ribose 5-phosphate  (cytosol)
   Genes: spg:SpyM3_0864 or stz:SPYALAB49_000722 or salx:SALLE_v1c03860 or stz:SPYALAB49_001217

2. Transketolase (rxn34273_c), EC 2.2.1.1
   D-Xylulose5-phosphate + alpha-D-Ribose 5-phosphate ⇌ Sedoheptulose7-phosphate + Glyceraldehyde3-phosphate  (cytosol)
   Genes: stz:SPYALAB49_001418 or apv:Apar_0129

3. D-Fructose 6-phosphate:D-glyceraldehyde-3-phosphate glycolaldehyde transferase (rxn27536_c), EC 2.2.1.1
   D-Xylulose5-phosphate + D-Erythrose4-phosphate ⇌ Glyceraldehyde3-phosphate + 6-O-phosphonato-beta-D-fructofuranose  (cytosol)
   Genes: stz:SPYALAB49_001418 or apv:Apar_0129

4. 2-Dehydro-3-Deoxy-D-Gluconate-6-Phosphate D-Glyceraldehyde-3-Phosphate-Lyase (rxn03884_c), EC 4.1.2.-, 4.1.2.14
   2-Keto-3-deoxy-6-phosphogluconate ⇌ Pyruvate + Glyceraldehyde3-phosphate  (cytosol)
   Genes: soz:Spy49_0533

5. Transaldolase (rxn33318_c), EC 2.2.1.2
   Glyceraldehyde3-phosphate + Sedoheptulose7-phosphate ⇌ D-fructose-6-phosphate + D-Erythrose4-phosphate  (cytosol)
   Genes: stz:SPYALAB49_001649 or soz:Spy49_1696c or sph:MGAS10270_Spy1494

6. 2-Deoxy-D-Ribose-5-Phosphate Acetaldehyde-Lyase (D-Glyceraldehyde-3-Phosphate-Forming) (rxn00784_c), EC 4.1.2.4
   deoxyribose-5-phosphate ⇌ Acetaldehyde + Glyceraldehyde3-phosphate  (cytosol)
   Genes: sph:MGAS10270_Spy1656

7. ATP:2-dehydro-3-deoxy-D-gluconate 6-phosphotransferase (rxn15220_c), EC 2.7.1.45
   2-keto-3-deoxygluconate + ATP ⇌ 2-Dehydro-3-deoxy-D-galactonate 6-phosphate + ADP + H+  (cytosol)
   Genes: stz:SPYALAB49_000558

8. Ribokinase (rxn33469_c), EC 2.7.1.15
   D-Ribose + ATP ⇌ ribose-5-phosphate + ADP + H+  (cytosol)
   Genes: vga:BSQ33_03655 or mbj:KQ51_01759 or phau:PH4a_17015

9. 5-phosphoribose pyrophosphorylase (rxn38273_c), EC 2.7.6.1
   ATP + ribose-5-phosphate ⇌ AMP + H+ + PRPP  (cytosol)
   Genes: spj:MGAS2096_Spy0920 or spy:SPy_0020

10. 5-phosphoribose isomerase (rxn38284_c), EC 5.3.1.6
   ribose-5-phosphate ⇌ D-Ribulose5-phosphate  (cytosol)
   Genes: stz:SPYALAB49_000721 or sacz:AOT14_00350

11. Erythrose-4-Phosphate Epimerase (rxn28146_c), EC 5.1.3.1
   D-Ribulose5-phosphate ⇌ D-Xylulose5-phosphate  (cytosol)
   Genes: spy:SPy_0264

12. Phosphogluconate Dehydrogenase (Decarboxylating) (rxn38009_c), EC 1.1.1.351, 1.1.1.44
   6-Phospho-D-gluconate + NADP ⇌ NADPH + CO2 + D-Ribulose5-phosphate  (cytosol)
   Genes: snu:SPNA45_01674

13. ATP:(R)-glycerate 2-phosphotransferase (rxn27876_c), EC 2.7.1.-, 2.7.1.165, 2.7.1.31
   Glycerate + ATP ⇌ ADP + H+ + 2-Phospho-D-glycerate  (cytosol)
   Genes: stz:SPYALAB49_001611

14. 2-Deoxy-D-ribose 1-phosphate 1,5-phosphomutase (rxn01986_c), EC 5.4.2.7
   deoxyribose-1-phosphate ⇌ deoxyribose-5-phosphate  (cytosol)
   Genes: stz:SPYALAB49_000722

15. Deoxyribokinase (rxn01987_c), EC 2.7.1.15
   deoxyribose-5-phosphate + ADP + H+ ⇌ Thyminose + ATP  (cytosol)
   Genes: vga:BSQ33_03655 or mbj:KQ51_01759 or phau:PH4a_17015